Glycine and Serine Metabolism in Escherichia coli str. K-12 substr. MG1655
Subsystem of iJO1366_AC (Don86/mlardelli-zfin), a genome-scale metabolic model of Escherichia coli str. K-12 substr. MG1655. It holds 14 reactions and 15 genes.

reaction | equation | compartment | EC | gene rule | PMID
D-serine dehydrogenase | NADP+ + D-Serine <=> 2-Aminomalonate semialdehyde + H+ + NADPH | cytosol | - | ydfG | -
L-serine dehydrogenase | NADP+ + L-Serine <=> 2-Aminomalonate semialdehyde + H+ + NADPH | cytosol | 1.1.1.276 | ydfG | -
glycerate kinase | ATP + (R)-Glycerate => D-Glycerate 2-phosphate + ADP + H+ | cytosol | 2.7.1.31 | garK | -
N-methyltryptophan oxidase | N-Methyltryptophan + H2O + O2 => Formaldehyde + Hydrogen peroxide + L-Tryptophan | cytosol | 1.5.3.2 | solA | -
phosphoglycerate dehydrogenase | 3-Phospho-D-glycerate + NAD+ => 3-Phosphohydroxypyruvate + H+ + NADH | cytosol | 1.1.1.95 | serA | -
phosphoserine transaminase | 3-Phosphohydroxypyruvate + L-Glutamate => 2-Oxoglutarate + O-Phospho-L-serine | cytosol | 2.6.1.52 | serC | -
phosphoserine phosphatase (L-serine) | H2O + O-Phospho-L-serine => Phosphate + L-Serine | cytosol | 3.1.3.3 | serB | -
glycine hydroxymethyltransferase, reversible | L-Serine + 5,6,7,8-Tetrahydrofolate <=> Glycine + H2O + 5,10-Methylenetetrahydrofolate | cytosol | 2.1.2.1 | glyA | -
glycine C-acetyltransferase | Acetyl-CoA + Glycine <=> L-2-Amino-3-oxobutanoate + CoA | cytosol | 2.3.1.29 | kbl | -
L-serine deaminase | L-Serine => Ammonium + Pyruvate | cytosol | 4.3.1.17 | tdcG or sdaA or sdaB or tnaA | -
phospho-L-serine phosphatase (periplasmic) | H2O + O-Phospho-L-serine => Phosphate + L-Serine | periplasm | 3.1.3.3 | aphA | -
sarcosine oxidase | H2O + O2 + Sarcosine => Formaldehyde + Glycine + Hydrogen peroxide | cytosol | 1.5.3.1 | solA | -
D-serine deaminase | D-Serine => Ammonium + Pyruvate | cytosol | 4.3.1.18 | dsdA | -
L-threonine dehydrogenase | NAD+ + L-Threonine => L-2-Amino-3-oxobutanoate + H+ + NADH | cytosol | 1.1.1.103 | tdh | -